metaCyc (sthiele/pyasp): gallotannin biosynthesis
Organism: an organism or community that the file does not name
7 reactions.
The model file names no subsystems; reactions are grouped by the subsystem or pathway that their identifiers have in BiGG, VMH, KEGG or MetaCyc, so a group may be only a fragment of its pathway.

reaction | equation | compartment | EC | gene rule | PMID
RXN-8721 | 1,2,3,4,6-pentagalloylglucose: C41H32O26 + 1-O-galloyl-beta-D-glucose: C13H16O10 <=> 4-O-digalloyl-1,2,3,6-tetra-O-beta-D-galloylglucose: C48H36O30 + beta-D-glucose: C6H12O6 | CCO-CYTOSOL | - | - | -
RXN-8727 | 4-O-digalloyl-1,2,3,6-tetra-O-beta-D-galloylglucose: C48H36O30 + 1-O-galloyl-beta-D-glucose: C13H16O10 <=> 2,4-O-digalloyl-1,3,6-tri-O-beta-D-galloylglucose: C55H40O34 + beta-D-glucose: C6H12O6 | CCO-CYTOSOL | - | - | -
RXN-8725 | 2-O-digalloyl-1,3,4,6-tetra-O-beta-D-galloylglucose: C48H36O30 + 1-O-galloyl-beta-D-glucose: C13H16O10 <=> 2,4-O-digalloyl-1,3,6-tri-O-beta-D-galloylglucose: C55H40O34 + beta-D-glucose: C6H12O6 | CCO-CYTOSOL | - | - | -
RXN-8722 | 1,2,3,4,6-pentagalloylglucose: C41H32O26 + 1-O-galloyl-beta-D-glucose: C13H16O10 <=> 3-O-digalloyl-1,2,4,6-tetra-O-beta-D-galloylglucose: C48H36O30 + beta-D-glucose: C6H12O6 | CCO-CYTOSOL | - | - | -
RXN-8726 | 3-O-digalloyl-1,2,4,6-tetra-O-beta-D-galloylglucose: C48H36O30 + 1-O-galloyl-beta-D-glucose: C13H16O10 <=> 3-O-trigalloyl-1,2,4,6-tetra-O-beta-D-galloylglucose: C55H40O34 + beta-D-glucose: C6H12O6 | CCO-CYTOSOL | - | - | -
RXN-8723 | 1,2,3,4,6-pentagalloylglucose: C41H32O26 + 1-O-galloyl-beta-D-glucose: C13H16O10 <=> 2-O-digalloyl-1,3,4,6-tetra-O-beta-D-galloylglucose: C48H36O30 + beta-D-glucose: C6H12O6 | CCO-CYTOSOL | - | - | -
RXN-8724 | 2-O-digalloyl-1,3,4,6-tetra-O-beta-D-galloylglucose: C48H36O30 + 1-O-galloyl-beta-D-glucose: C13H16O10 <=> 2,3-O-digalloyl-1,4,6-tri-O-beta-D-galloylglucose: C55H40O34 + beta-D-glucose: C6H12O6 | CCO-CYTOSOL | - | - | -